One subsystem of GCA_001077535.2 (dienerlab/2026_strain_course), a genome-scale metabolic model of an organism or community that the file does not name: 62 reactions and 7 genes.

1. ATP:L-aspartate 4-phosphotransferase, EC 2.7.2.4
   ATP + L-Aspartate ⇌ ADP + 4-Phospho-L-aspartate  (cytosol)
   Genes: CP011968_1_1261 or CP011968_1_1993

2. L-Aspartate-4-semialdehyde:NADP+ oxidoreductase (phosphorylating), EC 1.2.1.11
   Phosphate + NADP + L-Aspartate4-semialdehyde ⇌ H+ + NADPH + 4-Phospho-L-aspartate  (cytosol)
   Genes: CP011968_1_3152

3. Succinyl-CoA:acetyl-CoA C-acyltransferase, EC 2.3.1.16, 2.3.1.9
   CoA + 3-Oxoadipyl-CoA → Acetyl-CoA + Succinyl-CoA  (cytosol)
   Genes: CP011968_1_1028 or CP011968_1_2636

4. acetyl-CoA:propanoyl-CoA 2-C-acetyltransferase, EC 2.3.1.16, 2.3.1.9
   Acetyl-CoA + Propionyl-CoA ⇌ CoA + 2-Methylacetoacetyl-CoA  (cytosol)
   Genes: CP011968_1_1028 or CP011968_1_2636

5. butanoyl-CoA:acetyl-CoA C-butanoyltransferase, EC 2.3.1.16, 2.3.1.9
   Acetyl-CoA + Butyryl-CoA ⇌ CoA + 3-Oxohexanoyl-CoA  (cytosol)
   Genes: CP011968_1_1028 or CP011968_1_2636

6. (S)-Hydroxyhexanoyl-CoA:NAD+ oxidoreductase, EC 1.1.1.35
   NAD + (S)-Hydroxyhexanoyl-CoA ⇌ H+ + NADH + 3-Oxohexanoyl-CoA  (cytosol)
   Genes: CP011968_1_1027

7. Octanoyl-CoA:acetyl-CoA C-acyltransferase, EC 2.3.1.16, 2.3.1.9
   Acetyl-CoA + Octanoyl-CoA ⇌ CoA + 3-Oxodecanoyl-CoA  (cytosol)
   Genes: CP011968_1_1028 or CP011968_1_2636

8. (S)-Hydroxydecanoyl-CoA:NAD+ oxidoreductase, EC 1.1.1.35
   NAD + (S)-Hydroxydecanoyl-CoA ⇌ H+ + NADH + 3-Oxodecanoyl-CoA  (cytosol)
   Genes: CP011968_1_1027

9. myristoyl-CoA:acetylCoA C-myristoyltransferase, EC 2.3.1.16, 2.3.1.9
   Acetyl-CoA + Myristoyl-CoA ⇌ CoA + 3-Oxopalmitoyl-CoA  (cytosol)
   Genes: CP011968_1_1028 or CP011968_1_2636

10. (S)-3-Hydroxyhexadecanoyl-CoA:NAD+ oxidoreductase, EC 1.1.1.35
   NAD + (S)-3-Hydroxyhexadecanoyl-CoA ⇌ H+ + NADH + 3-Oxopalmitoyl-CoA  (cytosol)
   Genes: CP011968_1_1027

11. Decanoyl-CoA:acetyl-CoA C-acyltransferase, EC 2.3.1.16, 2.3.1.9
   Acetyl-CoA + Decanoyl-CoA ⇌ CoA + 3-Oxododecanoyl-CoA  (cytosol)
   Genes: CP011968_1_1028 or CP011968_1_2636

12. (S)-3-Hydroxydodecanoyl-CoA:NAD+ oxidoreductase, EC 1.1.1.35
   NAD + (S)-3-Hydroxydodecanoyl-CoA ⇌ H+ + NADH + 3-Oxododecanoyl-CoA  (cytosol)
   Genes: CP011968_1_1027

13. Hexanoyl-CoA:acetyl-CoA C-acyltransferase, EC 2.3.1.16, 2.3.1.9
   Acetyl-CoA + Hexanoyl-CoA ⇌ CoA + 3-Oxooctanoyl-CoA  (cytosol)
   Genes: CP011968_1_1028 or CP011968_1_2636

14. (S)-Hydroxyoctanoyl-CoA:NAD+ oxidoreductase, EC 1.1.1.35
   NAD + (S)-Hydroxyoctanoyl-CoA ⇌ H+ + NADH + 3-Oxooctanoyl-CoA  (cytosol)
   Genes: CP011968_1_1027

15. rxn03796, EC 2.3.1.16, 2.3.1.9
   CoA + Benzoyl acetyl-CoA ⇌ H+ + Acetyl-CoA + Benzoyl-CoA  (cytosol)
   Genes: CP011968_1_1028 or CP011968_1_2636

16. Acyl-CoA:acetyl-CoA C-acyltransferase, EC 2.3.1.16, 2.3.1.9
   Acetyl-CoA + Acyl-CoA ⇌ CoA + 3-Oxoacyl-CoA  (cytosol)
   Genes: CP011968_1_1028 or CP011968_1_2636

17. (3S)-3-Hydroxyacyl-CoA:NAD+ oxidoreductase, EC 1.1.1.35
   NAD + (S)-3-Hydroxyacyl-CoA ⇌ H+ + NADH + 3-Oxoacyl-CoA  (cytosol)
   Genes: CP011968_1_1027

18. Lauroyl-CoA:acetyl-CoA C-acyltransferase, EC 2.3.1.16, 2.3.1.9
   Acetyl-CoA + Lauroyl-CoA ⇌ CoA + 3-Oxotetradecanoyl-CoA  (cytosol)
   Genes: CP011968_1_1028 or CP011968_1_2636

19. (S)-3-Hydroxytetradecanoyl-CoA:NAD+ oxidoreductase, EC 1.1.1.35
   H+ + NADH + 3-Oxotetradecanoyl-CoA → NAD + (S)-3-Hydroxytetradecanoyl-CoA  (cytosol)
   Genes: CP011968_1_1027

20. (S)-3-Hydroxytetradecanoyl-CoA hydro-lyase, EC 4.2.1.74
   (S)-3-Hydroxytetradecanoyl-CoA ⇌ H2O + (2E)-Tetradecenoyl-CoA  (cytosol)
   Genes: CP011968_1_1026

21. rxn07681, EC 2.3.1.16, 2.3.1.9
   Acetyl-CoA + OPC6-CoA ⇌ CoA + 3-Oxo-OPC8-CoA  (cytosol)
   Genes: CP011968_1_1028 or CP011968_1_2636

22. rxn07680, EC 1.1.1.35
   NAD + 3-Hydroxy-OPC8-CoA ⇌ H+ + NADH + 3-Oxo-OPC8-CoA  (cytosol)
   Genes: CP011968_1_1027

23. rxn07685, EC 2.3.1.16, 2.3.1.9
   Acetyl-CoA + OPC4-CoA ⇌ CoA + 3-Oxo-OPC6-CoA  (cytosol)
   Genes: CP011968_1_1028 or CP011968_1_2636

24. rxn07684, EC 1.1.1.35
   NAD + 3-Hydroxy-OPC6-CoA ⇌ H+ + NADH + 3-Oxo-OPC6-CoA  (cytosol)
   Genes: CP011968_1_1027

25. rxn07689, EC 2.3.1.16, 2.3.1.9
   Acetyl-CoA + (+)-7-Isojasmonic acid CoA ⇌ CoA + 3-Oxo-OPC4-CoA  (cytosol)
   Genes: CP011968_1_1028 or CP011968_1_2636

26. rxn07688, EC 1.1.1.35
   NAD + 3-Hydroxy-OPC4-CoA ⇌ H+ + NADH + 3-Oxo-OPC4-CoA  (cytosol)
   Genes: CP011968_1_1027

27. rxn07727, EC 2.3.1.16, 2.3.1.9
   Acetyl-CoA + (4Z,7Z,10Z,13Z,16Z,19Z)-Docosahexaenoyl-CoA ⇌ CoA + (6Z,9Z,12Z,15Z,18Z,21Z)-3-Oxotetracosahexa-6,9,12,15,18,21-enoyl-CoA  (cytosol)
   Genes: CP011968_1_1028 or CP011968_1_2636

28. rxn07743, EC 2.3.1.16, 2.3.1.9
   Acetyl-CoA + (4Z,7Z,10Z,13Z,16Z)-Docosapentaenoyl-CoA ⇌ CoA + (6Z,9Z,12Z,15Z,18Z)-3-Oxotetracosapenta-6,9,12,15,18-enoyl-CoA  (cytosol)
   Genes: CP011968_1_1028 or CP011968_1_2636

29. 7-methyl-3-oxo-6-octenoyl-CoA:acetyl-CoA C-acyltransferase, EC 2.3.1.16, 2.3.1.9
   CoA + 7-Methyl-3-oxo-6-octenoyl-CoA ⇌ Acetyl-CoA + 5-Methylhex-4-enoyl-CoA  (cytosol)
   Genes: CP011968_1_1028 or CP011968_1_2636

30. 3-methylcrotonyl-CoA:acetyl-CoA C-acyltransferase, EC 2.3.1.16, 2.3.1.9
   CoA + 5-Methyl-3-oxo-4-hexenoyl-CoA ⇌ H+ + Acetyl-CoA + Dimethylacryloyl-CoA  (cytosol)
   Genes: CP011968_1_1028 or CP011968_1_2636

31. 3-Hydroxyisopentyl-CoA hydro-lyase, EC 4.2.1.17
   3-Hydroxyisovaleryl-CoA ⇌ H2O + H+ + Dimethylacryloyl-CoA  (cytosol)
   Genes: CP011968_1_1026

32. (S)-3-Hydroxybutanoyl-CoA:NAD+ oxidoreductase, EC 1.1.1.35
   NAD + (S)-3-Hydroxybutyryl-CoA ⇌ H+ + NADH + Acetoacetyl-CoA  (cytosol)
   Genes: CP011968_1_1027

33. 3-Hydroxypropionyl-CoA hydro-lyase, EC 4.2.1.116
   3-Hydroxypropanoyl-CoA ⇌ H2O + Acrylyl-CoA  (cytosol)
   Genes: CP011968_1_1026

34. (S)-3-Hydroxydodecanoyl-CoA hydro-lyase, EC 4.2.1.74
   (S)-3-Hydroxydodecanoyl-CoA ⇌ H2O + (2E)-Dodecenoyl-CoA  (cytosol)
   Genes: CP011968_1_1026

35. (2S,3S)-3-Hydroxy-2-methylbutanoyl-CoA hydro-liase, EC 4.2.1.150
   2-methyl-3-hydroxy-butyryl-CoA ⇌ H2O + Tiglyl-CoA  (cytosol)
   Genes: CP011968_1_1026

36. Enoyl-CoA-hydratase-1, EC 4.2.1.17
   H2O + H+ + Tiglyl-CoA ⇌ 3-Hydroxy-2-methyl-butyryl-CoA  (cytosol)
   Genes: CP011968_1_1026

37. (S)-3-Hydroxyisobutyryl-CoA hydro-lyase, EC 4.2.1.150
   H2O + Methacrylyl-CoA ⇌ (S)-3-Hydroxyisobutyryl-CoA  (cytosol)
   Genes: CP011968_1_1026

38. (S)-3-Hydroxyhexadecanoyl-CoA hydro-lyase, EC 4.2.1.74
   (S)-3-Hydroxyhexadecanoyl-CoA ⇌ H2O + (2E)-Hexadecenoyl-CoA  (cytosol)
   Genes: CP011968_1_1026

39. (S)-Hydroxydecanoyl-CoA hydro-lyase, EC 4.2.1.74
   (S)-Hydroxydecanoyl-CoA ⇌ H2O + (2E)-Decenoyl-CoA  (cytosol)
   Genes: CP011968_1_1026

40. (S)-Hydroxyoctanoyl-CoA hydro-lyase, EC 4.2.1.74
   (S)-Hydroxyoctanoyl-CoA ⇌ H2O + (2E)-Octenoyl-CoA  (cytosol)
   Genes: CP011968_1_1026

41. (S)-Hydroxyhexanoyl-CoA hydro-lyase, EC 4.2.1.74
   (S)-Hydroxyhexanoyl-CoA ⇌ H2O + (2E)-Hexenoyl-CoA  (cytosol)
   Genes: CP011968_1_1026

42. 3alpha,7alpha,24-trihydroxy-5beta-cholestanoyl-CoA:NAD+ oxidoreductase, EC 1.1.1.35
   NAD + 3alpha,7alpha,24-Trihydroxy-5beta-cholestanoyl-CoA ⇌ H+ + NADH + 3alpha,7alpha-Dihydroxy-5beta-24-oxocholestanoyl-CoA  (cytosol)
   Genes: CP011968_1_1027

43. acetyl-CoA C-acyltransferase, putative / 3-ketoacyl-CoA thiolase, putative, EC 2.3.1.16, 2.3.1.9
   CoA + 3alpha,7alpha-Dihydroxy-5beta-24-oxocholestanoyl-CoA → Propionyl-CoA + Chenodeoxyglycocholoyl-CoA  (cytosol)
   Genes: CP011968_1_1028 or CP011968_1_2636

44. 3alpha,7alpha,12alpha,24-tetrahydroxy-5beta-cholestanoyl-CoA:NAD+ oxidoreductase, EC 1.1.1.35
   NAD + 3alpha,7alpha,12alpha,24-Tetrahydroxy-5beta-cholestanoyl-CoA ⇌ H+ + NADH + 3alpha,7alpha,12alpha-Trihydroxy-5beta-24-oxocholestanoyl-CoA  (cytosol)
   Genes: CP011968_1_1027

45. 3alpha,7alpha,12alpha,24-tetrahydroxy-5beta-cholestanoyl-CoA:NAD+ oxidoreductase, EC 1.1.1.35
   NAD + (24R,25R)-3alpha,7alpha,12alpha,24-Tetrahydroxy-5beta-cholestan-26- oyl-CoA ⇌ H+ + NADH + 3alpha,7alpha,12alpha-Trihydroxy-5beta-24-oxocholestanoyl-CoA  (cytosol)
   Genes: CP011968_1_1027

46. (3S)-3-Hydroxyacyl-CoA:NAD+ oxidoreductase, EC 1.1.1.35
   NAD + (Hydroxymethylphenyl)succinyl-CoA ⇌ H+ + NADH + Benzoylsuccinyl-CoA  (cytosol)
   Genes: CP011968_1_1027

47. cis-2-Methyl-5-isopropylhexa-2,5-dienoyl-CoA hydro-lyase, EC 4.2.1.17
   H2O + cis-2-Methyl-5-isopropylhexa-2,5-dienoyl-CoA ⇌ 3-Hydroxy-2,6-dimethyl-5-methylene-heptanoyl-CoA  (cytosol)
   Genes: CP011968_1_1026

48. trans-2-Methyl-5-isopropylhexa-2,5-dienoyl-CoA hydro-lyase, EC 4.2.1.17
   H2O + trans-2-Methyl-5-isopropylhexa-2,5-dienoyl-CoA ⇌ 3-Hydroxy-2,6-dimethyl-5-methylene-heptanoyl-CoA  (cytosol)
   Genes: CP011968_1_1026

49. (S)-3-hydroxyacyl-CoA:NAD+ oxidoreductase, EC 1.1.1.157
   H+ + NADH + 3-Oxoadipyl-CoA → NAD + (3S)-3-Hydroxyadipyl-CoA  (cytosol)
   Genes: CP011968_1_1027

50. (3S)-3-hydroxyacyl-CoA hydro-lyase, EC 4.2.1.17
   H2O + 5-Carboxy-2-pentenoyl-CoA ⇌ H+ + (3S)-3-Hydroxyadipyl-CoA  (cytosol)
   Genes: CP011968_1_1026

51. (3S)-3-Hydroxyacyl-CoA hydro-lyase, EC 4.2.1.74
   (S)-3-Hydroxyacyl-CoA ⇌ H2O + trans-2-Enoyl-CoA  (cytosol)
   Genes: CP011968_1_1026

52. (3R)-3-Hydroxyacyl-CoA hydro-lyase, EC 4.2.1.17
   (R)-3-Hydroxyacyl-CoA ⇌ H2O + cis-2,3-Dehydroacyl-CoA  (cytosol)
   Genes: CP011968_1_1026

53. rxn07679, EC 4.2.1.74
   3-Hydroxy-OPC8-CoA ⇌ H2O + trans-2-Enoyl-OPC8-CoA  (cytosol)
   Genes: CP011968_1_1026

54. rxn07683, EC 4.2.1.74
   3-Hydroxy-OPC6-CoA ⇌ H2O + trans-2-Enoyl-OPC6-CoA  (cytosol)
   Genes: CP011968_1_1026

55. rxn07687, EC 4.2.1.74
   3-Hydroxy-OPC4-CoA ⇌ H2O + trans-2-Enoyl-OPC4-CoA  (cytosol)
   Genes: CP011968_1_1026

56. 3-hydroxy-5-methylhex-4-enoyl-CoA hydro-lyase, EC 4.2.1.17
   H2O + (2E)-5-Methylhexa-2,4-dienoyl-CoA ⇌ 3-Hydroxy-5-methylhex-4-enoyl-CoA  (cytosol)
   Genes: CP011968_1_1026

57. 3-hydroxy-5-methylhex-4-enoyl-CoA:NAD+ oxidoreductase, EC 1.1.1.35
   NAD + 3-Hydroxy-5-methylhex-4-enoyl-CoA ⇌ H+ + NADH + 5-Methyl-3-oxo-4-hexenoyl-CoA  (cytosol)
   Genes: CP011968_1_1027

58. 3-hydroxyacyl-CoA dehydratase (3-hydroxyoctadecanoyl-CoA), EC 4.2.1.17
   (S)-3-Hydroxyoctadecanoyl-CoA ⇌ H2O + (2E)-Octadecenoyl-CoA  (cytosol)
   Genes: CP011968_1_1026

59. 3-hydroxyacyl-CoA dehydrogenase (3-oxooctadecanoyl-CoA), EC 1.1.1.35
   NAD + (S)-3-Hydroxyoctadecanoyl-CoA → H+ + NADH + 3-Oxostearoyl-CoA  (cytosol)
   Genes: CP011968_1_1027

60. 3-ketoacyl-CoA thiolase, EC 2.3.1.16, 2.3.1.9
   CoA + 3-Oxostearoyl-CoA → H+ + Acetyl-CoA + Palmitoyl-CoA  (cytosol)
   Genes: CP011968_1_1028 or CP011968_1_2636

61. Enoyl-CoA hydratase, EC 4.2.1.17
   H2O + H+ + Methacrylyl-CoA ⇌ 3-Hydroxyisobutyryl-CoA  (cytosol)
   Genes: CP011968_1_1026

62. 3-Hydroxy-2-methylpropanoate:NAD+ oxidoreductase, EC 1.1.1.35
   NAD + (2R)-3-hydroxy-2-methylpropanoate ⇌ H+ + NADH + (2S)-2-methyl-3-oxopropanoate  (cytosol)
   Genes: CP011968_1_1027

Genes: CP011968_1_1261, CP011968_1_1993, CP011968_1_1028, CP011968_1_2636, CP011968_1_1027, CP011968_1_3152, CP011968_1_1026

Subsystem: platensimycin biosynthesis